Pathway: Pentose phosphate pathway - Blattabacterium sp. (Blattella germanica) Bge
KEGG pathway bbl00030
Organism: Blattabacterium sp. (Blattella germanica) Bge (Prokaryotes > Bacteria > Bacteroidota > Blattabacterium)
Derived from the reference map by orthology, which does not show that the pathway is active here.
Class: Metabolism > Carbohydrate metabolism

## Pentose phosphate pathway, non-oxidative phase, fructose-6P => ribose-5P (module M00007, complete in this genome)
Step 1: D-Fructose 6-phosphate + D-Glyceraldehyde 3-phosphate <=> D-Erythrose 4-phosphate + D-Xylulose 5-phosphate (R01067, EC 2.2.1.1). Catalysed by transketolase: BLBBGE_403, BLBBGE_404.
Step 2: D-Erythrose 4-phosphate + D-Fructose 6-phosphate <=> Sedoheptulose 7-phosphate + D-Glyceraldehyde 3-phosphate. Sedoheptulose 7-phosphate + D-Glyceraldehyde 3-phosphate <=> D-Erythrose 4-phosphate + D-Fructose 6-phosphate (R08575, EC 2.2.1.2). Catalysed by transaldolase: BLBBGE_213.
Step 3: Sedoheptulose 7-phosphate + D-Glyceraldehyde 3-phosphate <=> D-Ribose 5-phosphate + D-Xylulose 5-phosphate (R01641, EC 2.2.1.1). Catalysed by transketolase: BLBBGE_403, BLBBGE_404.
Step 4: D-Xylulose 5-phosphate <=> D-Ribulose 5-phosphate. D-Ribulose 5-phosphate <=> D-Xylulose 5-phosphate (R01529, EC 5.1.3.1). Catalysed by ribulose-phosphate 3-epimerase: rpe (BLBBGE_347).
Step 5: D-Ribulose 5-phosphate <=> D-Ribose 5-phosphate. D-Ribose 5-phosphate <=> D-Ribulose 5-phosphate (R01056, EC 5.3.1.6). Catalysed by ribose 5-phosphate isomerase B: rpiB (BLBBGE_295).

## Further reactions
* D-Fructose 1,6-bisphosphate <=> D-Glyceraldehyde 3-phosphate. D-Fructose 1,6-bisphosphate <=> Glycerone phosphate + D-Glyceraldehyde 3-phosphate (R01068, EC 4.1.2.13). Catalysed by fructose-bisphosphate aldolase, class II: fba (BLBBGE_476).
* D-Ribose 5-phosphate <=> 5-Phospho-alpha-D-ribose 1-diphosphate. ATP + D-Ribose 5-phosphate <=> AMP + 5-Phospho-alpha-D-ribose 1-diphosphate (R01049, EC 2.7.6.1). Catalysed by ribose-phosphate pyrophosphokinase: prsA (BLBBGE_497).
* D-Fructose 1,6-bisphosphate => D-Fructose 6-phosphate. D-Fructose 1,6-bisphosphate + H2O <=> D-Fructose 6-phosphate + Orthophosphate (R00762, EC 3.1.3.11). Catalysed by fructose-1,6-bisphosphatase I: fbp (BLBBGE_509).

## Modules complete in this genome
* PRPP biosynthesis, ribose-5P => PRPP (M00005)
* Pentose phosphate pathway, non-oxidative phase, fructose-6P => ribose-5P (M00007)
